AGORA2 Helicobacter pylori B8: Beta-alanine metabolism
Organism: Helicobacter pylori B8
3 reactions and 4 genes.
Reactions are grouped by the subsystem they have in other AGORA2 strains.

reaction | equation | compartment | EC | gene rule | PMID
Aminobutyraldehyde Dehydrogenase | 4-Aminobutanal + H2O + NAD+ -> 4-Aminobutanoate + 2 H+ + NADH | cytoplasm | 1.2.1.-, 1.2.1.19, 1.2.1.3 | WP_000860950.1 or HPB8_RS01440 | -
Aspartate 1-Decarboxylase | L-aspartate + H+ -> beta-alanine + CO2 | cytoplasm | 4.1.1.11, 4.1.1.15 | 693745.3.1537.peg | -
beta-Alanyl-N(pai)-methyl-L-histidine hydrolase | Anserine + H2O <-> 3-Methylhistidine + beta-alanine | cytoplasm | - | HPB8_RS05450 | -